Metabolic pathways - Actinomyces sp. zg-332 (part 1 of 3)
KEGG pathway actm01100
Organism: Actinomyces sp. zg-332 (Prokaryotes > Bacteria > Actinomycetota > Actinomyces)
The steps and any description are KEGG's general ones. This genome's genes are matched to them by orthology.
Class: Pathway map

[Valine/isoleucine biosynthesis, pyruvate => valine / 2-oxobutanoate => isoleucine (module M00019, complete in this genome)]
1. Pyruvate <=> (S)-2-Acetolactate. (S)-2-Acetolactate + CO2 <=> 2 Pyruvate (R00226, EC 2.2.1.6). Catalysed by acetolactate synthase I/II/III large subunit: HCQ94_04805; acetolactate synthase I/III small subunit: ilvN (HCQ94_04800).
2. (S)-2-Acetolactate <=> 3-Hydroxy-3-methyl-2-oxobutanoic acid (R05071, EC 1.1.1.86). Catalysed by ketol-acid reductoisomerase: ilvC (HCQ94_04795).
3. 3-Hydroxy-3-methyl-2-oxobutanoic acid => (R)-2,3-Dihydroxy-3-methylbutanoate. (R)-2,3-Dihydroxy-3-methylbutanoate + NADP+ <=> 3-Hydroxy-3-methyl-2-oxobutanoic acid + NADPH + H+ (R04440, EC 1.1.1.86). Catalysed by ketol-acid reductoisomerase: ilvC.
- Alternative to steps 2-3: (S)-2-Acetolactate => (R)-2,3-Dihydroxy-3-methylbutanoate. (R)-2,3-Dihydroxy-3-methylbutanoate + NADP+ <=> (S)-2-Acetolactate + NADPH + H+ (R04439, EC 1.1.1.86). Catalysed by ketol-acid reductoisomerase: ilvC.
4. (R)-2,3-Dihydroxy-3-methylbutanoate <=> 3-Methyl-2-oxobutanoic acid. (R)-2,3-Dihydroxy-3-methylbutanoate <=> 3-Methyl-2-oxobutanoic acid + H2O (R04441, EC 4.2.1.9). Catalysed by dihydroxy-acid dehydratase: ilvD (HCQ94_04785).
5. 3-Methyl-2-oxobutanoic acid <=> L-Valine. L-Valine + 2-Oxoglutarate <=> 3-Methyl-2-oxobutanoic acid + L-Glutamate (R01214, EC 2.6.1.42). Catalysed by branched-chain amino acid aminotransferase: HCQ94_04790.
6. New starting compound: 2-Oxobutanoate <=> (S)-2-Aceto-2-hydroxybutanoate. Pyruvate + 2-Oxobutanoate <=> (S)-2-Aceto-2-hydroxybutanoate + CO2 (R08648, EC 2.2.1.6). Catalysed by acetolactate synthase I/II/III large subunit: HCQ94_04805; acetolactate synthase I/III small subunit: ilvN.
7. (S)-2-Aceto-2-hydroxybutanoate <=> (R)-3-Hydroxy-3-methyl-2-oxopentanoate (R05069, EC 1.1.1.86). Catalysed by ketol-acid reductoisomerase: ilvC.
8. (R)-3-Hydroxy-3-methyl-2-oxopentanoate => (R)-2,3-Dihydroxy-3-methylpentanoate. (R)-2,3-Dihydroxy-3-methylpentanoate + NADP+ <=> (R)-3-Hydroxy-3-methyl-2-oxopentanoate + NADPH + H+ (R05068, EC 1.1.1.86). Catalysed by ketol-acid reductoisomerase: ilvC.
9. (R)-2,3-Dihydroxy-3-methylpentanoate <=> (S)-3-Methyl-2-oxopentanoic acid. (R)-2,3-Dihydroxy-3-methylpentanoate <=> (S)-3-Methyl-2-oxopentanoic acid + H2O (R05070, EC 4.2.1.9). Catalysed by dihydroxy-acid dehydratase: ilvD.
10. (S)-3-Methyl-2-oxopentanoic acid <=> L-Isoleucine. L-Isoleucine + 2-Oxoglutarate <=> (S)-3-Methyl-2-oxopentanoic acid + L-Glutamate (R02199, EC 2.6.1.42). Catalysed by branched-chain amino acid aminotransferase: HCQ94_04790.

[Deoxyribonucleotide biosynthesis, ADP/GDP/CDP/UDP => dATP/dGTP/dCTP/dUTP (module M00053, complete in this genome)]
1. ADP <=> dADP. dADP + Thioredoxin disulfide + H2O <=> Thioredoxin + ADP (R02017, EC 1.17.4.1). Catalysed by ribonucleoside-diphosphate reductase alpha chain: nrdE (HCQ94_00120); ribonucleoside-diphosphate reductase beta chain: nrdF (HCQ94_00125).
2. dADP <=> dATP. ATP + dADP <=> ADP + dATP (R01137, EC 2.7.4.6). Catalysed by nucleoside-diphosphate kinase: ndk (HCQ94_03585).
3. New starting compound: GDP <=> dGDP. dGDP + Thioredoxin disulfide + H2O <=> GDP + Thioredoxin (R02019, EC 1.17.4.1). Catalysed by ribonucleoside-diphosphate reductase alpha chain: nrdE; ribonucleoside-diphosphate reductase beta chain: nrdF.
4. dGDP <=> dGTP. ATP + dGDP <=> ADP + dGTP (R01857, EC 2.7.4.6). Catalysed by nucleoside-diphosphate kinase: ndk.
5. New starting compound: CDP <=> dCDP. dCDP + Thioredoxin disulfide + H2O <=> Thioredoxin + CDP (R02024, EC 1.17.4.1). Catalysed by ribonucleoside-diphosphate reductase alpha chain: nrdE; ribonucleoside-diphosphate reductase beta chain: nrdF.
6. dCDP <=> dCTP. ATP + dCDP <=> ADP + dCTP (R02326, EC 2.7.4.6). Catalysed by nucleoside-diphosphate kinase: ndk.
7. New starting compound: UDP <=> dUDP. dUDP + Thioredoxin disulfide + H2O <=> Thioredoxin + UDP (R02018, EC 1.17.4.1). Catalysed by ribonucleoside-diphosphate reductase alpha chain: nrdE; ribonucleoside-diphosphate reductase beta chain: nrdF.
8. dUDP <=> dUTP. ATP + dUDP <=> ADP + dUTP (R02331, EC 2.7.4.6). Catalysed by nucleoside-diphosphate kinase: ndk.

[UDP-MurNAc biosynthesis, Fru-6P => UDP-MurNAc (module M00995, complete in this genome)]
1. D-Fructose 6-phosphate <=> D-Glucosamine 6-phosphate. L-Glutamine + D-Fructose 6-phosphate <=> L-Glutamate + D-Glucosamine 6-phosphate (R00768, EC 2.6.1.16). Catalysed by glutamine---fructose-6-phosphate transaminase (isomerizing): glmS (HCQ94_00765).
2. D-Glucosamine 6-phosphate <=> alpha-D-Glucosamine 1-phosphate. alpha-D-Glucosamine 1-phosphate <=> D-Glucosamine 6-phosphate (R02060, EC 5.4.2.10). Catalysed by phosphoglucosamine mutase: HCQ94_00745.
3. alpha-D-Glucosamine 1-phosphate <=> N-Acetyl-alpha-D-glucosamine 1-phosphate. Acetyl-CoA + alpha-D-Glucosamine 1-phosphate <=> CoA + N-Acetyl-alpha-D-glucosamine 1-phosphate (R05332, EC 2.3.1.157). Catalysed by bifunctional UDP-N-acetylglucosamine pyrophosphorylase / glucosamine-1-phosphate N-acetyltransferase: glmU (HCQ94_00860).
4. N-Acetyl-alpha-D-glucosamine 1-phosphate <=> UDP-N-acetyl-alpha-D-glucosamine. UTP + N-Acetyl-alpha-D-glucosamine 1-phosphate <=> Diphosphate + UDP-N-acetyl-alpha-D-glucosamine (R00416, EC 2.7.7.23). Catalysed by bifunctional UDP-N-acetylglucosamine pyrophosphorylase / glucosamine-1-phosphate N-acetyltransferase: glmU.
5. UDP-N-acetyl-alpha-D-glucosamine <=> UDP-N-acetyl-3-(1-carboxyvinyl)-D-glucosamine. Phosphoenolpyruvate + UDP-N-acetyl-alpha-D-glucosamine <=> UDP-N-acetyl-3-(1-carboxyvinyl)-D-glucosamine + Orthophosphate (R00660, EC 2.5.1.7). Catalysed by UDP-N-acetylglucosamine 1-carboxyvinyltransferase: murA (HCQ94_04705).
6. UDP-N-acetyl-3-(1-carboxyvinyl)-D-glucosamine <=> UDP-N-acetylmuramate. UDP-N-acetylmuramate + NAD+ <=> UDP-N-acetyl-3-(1-carboxyvinyl)-D-glucosamine + NADH + H+ (R03191, EC 1.3.1.98). Catalysed by UDP-N-acetylmuramate dehydrogenase: HCQ94_05390. Alternatively: UDP-N-acetylmuramate + NADP+ <=> UDP-N-acetyl-3-(1-carboxyvinyl)-D-glucosamine + NADPH + H+ (R03192, EC 1.3.1.98). Catalysed by UDP-N-acetylmuramate dehydrogenase: HCQ94_05390.

[Glycolysis, core module involving three-carbon compounds (module M00002, complete in this genome)]
1. Glycerone phosphate <=> D-Glyceraldehyde 3-phosphate. D-Glyceraldehyde 3-phosphate <=> Glycerone phosphate (R01015, EC 5.3.1.1). Catalysed by triosephosphate isomerase (TIM): HCQ94_03970.
2. D-Glyceraldehyde 3-phosphate <=> 3-Phospho-D-glyceroyl phosphate. D-Glyceraldehyde 3-phosphate + Orthophosphate + NAD+ <=> 3-Phospho-D-glyceroyl phosphate + NADH + H+ (R01061, EC 1.2.1.12). Catalysed by glyceraldehyde 3-phosphate dehydrogenase (phosphorylating): gap (HCQ94_03980).
3. 3-Phospho-D-glyceroyl phosphate <=> 3-Phospho-D-glycerate. ATP + 3-Phospho-D-glycerate <=> ADP + 3-Phospho-D-glyceroyl phosphate (R01512, EC 2.7.2.3). Catalysed by phosphoglycerate kinase: HCQ94_03975.
4. 3-Phospho-D-glycerate <=> 2-Phospho-D-glycerate. 2-Phospho-D-glycerate <=> 3-Phospho-D-glycerate (R01518, EC 5.4.2.11). Catalysed by 2,3-bisphosphoglycerate-dependent phosphoglycerate mutase: HCQ94_00210.
5. 2-Phospho-D-glycerate <=> Phosphoenolpyruvate. 2-Phospho-D-glycerate <=> Phosphoenolpyruvate + H2O (R00658, EC 4.2.1.11). Catalysed by enolase 1/2/3: eno (HCQ94_00885).
6. Phosphoenolpyruvate <=> Pyruvate. ATP + Pyruvate <=> ADP + Phosphoenolpyruvate (R00200, EC 2.7.1.40). Catalysed by pyruvate kinase: pyk (HCQ94_02300).

[Guanine ribonucleotide biosynthesis, IMP => GDP,GTP (module M00050, complete in this genome)]
1. IMP <=> Xanthosine 5'-phosphate. IMP + NAD+ + H2O <=> Xanthosine 5'-phosphate + NADH + H+ (R01130, EC 1.1.1.205). Catalysed by IMP dehydrogenase: guaB (HCQ94_01355).
2. Xanthosine 5'-phosphate <=> GMP. ATP + Xanthosine 5'-phosphate + Ammonia <=> AMP + Diphosphate + GMP (R01230, EC 6.3.5.2). Catalysed by GMP synthase (glutamine-hydrolysing): guaA (HCQ94_04575). Alternatively: ATP + Xanthosine 5'-phosphate + L-Glutamine + H2O <=> AMP + Diphosphate + GMP + L-Glutamate (R01231, EC 6.3.5.2). Catalysed by GMP synthase (glutamine-hydrolysing): guaA.
3. GMP <=> GDP. ATP + GMP <=> ADP + GDP (R00332, EC 2.7.4.8). Catalysed by guanylate kinase: gmk (HCQ94_02640).
4. GDP <=> GTP. ATP + GDP <=> ADP + GTP (R00330, EC 2.7.4.6). Catalysed by nucleoside-diphosphate kinase: ndk.

[Pyrimidine ribonucleotide biosynthesis, UMP => UDP/UTP,CDP/CTP (module M00052, complete in this genome)]
1. UMP <=> UDP. ATP + UMP <=> ADP + UDP (R00158, EC 2.7.4.22). Catalysed by uridylate kinase: HCQ94_02530.
2. UDP <=> UTP. ATP + UDP <=> ADP + UTP (R00156, EC 2.7.4.6). Catalysed by nucleoside-diphosphate kinase: ndk.
3. UTP <=> CTP. ATP + UTP + Ammonia <=> ADP + Orthophosphate + CTP (R00571, EC 6.3.4.2). Catalysed by CTP synthase: HCQ94_03815. Alternatively: ATP + UTP + L-Glutamine + H2O <=> ADP + Orthophosphate + CTP + L-Glutamate (R00573, EC 6.3.4.2). Catalysed by CTP synthase: HCQ94_03815.
4. CTP <=> CDP. ATP + CDP <=> ADP + CTP (R00570, EC 2.7.4.6). Catalysed by nucleoside-diphosphate kinase: ndk.

[Citrate cycle, second carbon oxidation, 2-oxoglutarate => oxaloacetate (module M00011, complete in this genome)]
1. 2-Oxoglutarate + Enzyme N6-(lipoyl)lysine => [Dihydrolipoyllysine-residue succinyltransferase] S-succinyldihydrolipoyllysine. 2-Oxoglutarate + Thiamin diphosphate <=> 3-Carboxy-1-hydroxypropyl-ThPP + CO2 (R00621, EC 1.2.4.2). Catalysed by multifunctional 2-oxoglutarate metabolism enzyme: HCQ94_01450. Then: 3-Carboxy-1-hydroxypropyl-ThPP + Enzyme N6-(lipoyl)lysine <=> [Dihydrolipoyllysine-residue succinyltransferase] S-succinyldihydrolipoyllysine + Thiamin diphosphate (R03316, EC 1.2.4.2). Catalysed by multifunctional 2-oxoglutarate metabolism enzyme: HCQ94_01450. Alternatively: 2-Oxoglutarate + Enzyme N6-(lipoyl)lysine <=> [Dihydrolipoyllysine-residue succinyltransferase] S-succinyldihydrolipoyllysine + CO2 (R01700, EC 1.2.4.2). Catalysed by multifunctional 2-oxoglutarate metabolism enzyme: HCQ94_01450.
2. [Dihydrolipoyllysine-residue succinyltransferase] S-succinyldihydrolipoyllysine => Succinyl-CoA + Enzyme N6-(dihydrolipoyl)lysine. Succinyl-CoA + Enzyme N6-(dihydrolipoyl)lysine <=> CoA + [Dihydrolipoyllysine-residue succinyltransferase] S-succinyldihydrolipoyllysine (R02570, EC 2.3.1.61). Catalysed by multifunctional 2-oxoglutarate metabolism enzyme: HCQ94_01450.
3. Enzyme N6-(dihydrolipoyl)lysine <=> Enzyme N6-(lipoyl)lysine. Enzyme N6-(dihydrolipoyl)lysine + NAD+ <=> Enzyme N6-(lipoyl)lysine + NADH + H+ (R07618, EC 1.8.1.4). Catalysed by dihydrolipoyl dehydrogenase: lpdA (HCQ94_04105).
4. Succinyl-CoA <=> Succinate. ATP + Succinate + CoA <=> ADP + Orthophosphate + Succinyl-CoA (R00405, EC 6.2.1.5). Catalysed by succinyl-CoA synthetase alpha subunit: sucD (HCQ94_04470); succinyl-CoA synthetase beta subunit: sucC (HCQ94_04475).
5. Succinate <=> Fumarate. Quinone + Succinate <=> Hydroquinone + Fumarate (R02164, EC 1.3.5.1). Catalysed by succinate dehydrogenase flavoprotein subunit: HCQ94_01330; succinate dehydrogenase iron-sulfur subunit: HCQ94_01335; succinate dehydrogenase cytochrome b subunit: HCQ94_01325.
6. Fumarate <=> (S)-Malate. (S)-Malate <=> Fumarate + H2O (R01082, EC 4.2.1.2). Catalysed by fumarate hydratase, class II: HCQ94_02355.
7. (S)-Malate <=> Oxaloacetate. (S)-Malate + NAD+ <=> Oxaloacetate + NADH + H+ (R00342, EC 1.1.1.37). Catalysed by malate dehydrogenase: HCQ94_04300.

[Adenine ribonucleotide biosynthesis, IMP => ADP,ATP (module M00049, complete in this genome)]
1. IMP <=> N6-(1,2-Dicarboxyethyl)-AMP. GTP + IMP + L-Aspartate <=> GDP + Orthophosphate + N6-(1,2-Dicarboxyethyl)-AMP (R01135, EC 6.3.4.4). Catalysed by adenylosuccinate synthase: HCQ94_00195.
2. N6-(1,2-Dicarboxyethyl)-AMP <=> AMP. N6-(1,2-Dicarboxyethyl)-AMP <=> Fumarate + AMP (R01083, EC 4.3.2.2). Catalysed by adenylosuccinate lyase: purB (HCQ94_03955).
3. AMP <=> ADP. ATP + AMP <=> 2 ADP (R00127, EC 2.7.4.3). Catalysed by adenylate kinase: HCQ94_00690.
4. ADP <=> ATP. ATP + NDP <=> ADP + Nucleoside triphosphate (R00331, EC 2.7.4.6). Catalysed by nucleoside-diphosphate kinase: ndk.

[C1-unit interconversion, prokaryotes (module M00140, complete in this genome)]
1. Tetrahydrofolate <=> 5,10-Methylenetetrahydrofolate. 5,10-Methylenetetrahydrofolate + Glycine + H2O <=> Tetrahydrofolate + L-Serine (R00945, EC 2.1.2.1). Catalysed by glycine hydroxymethyltransferase: HCQ94_01000.
2. 5,10-Methylenetetrahydrofolate <=> 5,10-Methenyltetrahydrofolate. 5,10-Methylenetetrahydrofolate + NADP+ <=> 5,10-Methenyltetrahydrofolate + NADPH (R01220, EC 1.5.1.5). Catalysed by methylenetetrahydrofolate dehydrogenase (NADP+) / methenyltetrahydrofolate cyclohydrolase: HCQ94_01005.
3. 5,10-Methenyltetrahydrofolate <=> 10-Formyltetrahydrofolate. 5,10-Methenyltetrahydrofolate + H2O <=> 10-Formyltetrahydrofolate + H+ (R01655, EC 3.5.4.9). Catalysed by methylenetetrahydrofolate dehydrogenase (NADP+) / methenyltetrahydrofolate cyclohydrolase: HCQ94_01005.
4. 10-Formyltetrahydrofolate <=> Tetrahydrofolate. Tetrahydrofolate + Formate + ATP <=> ADP + Orthophosphate + 10-Formyltetrahydrofolate (R00943, EC 6.3.4.3). Catalysed by formate--tetrahydrofolate ligase: HCQ94_00130.

[Lipoic acid biosynthesis, plants and bacteria, octanoyl-ACP => dihydrolipoyl-E2/H (module M00881, complete in this genome)]
1. Octanoyl-[acp] <=> [Lipoyl-carrier protein E2]-N6-octanoyl-L-lysine. Octanoyl-[acp] + Lipoyl-carrier protein E2 <=> [Lipoyl-carrier protein E2]-N6-octanoyl-L-lysine + Acyl-carrier protein (R12427, EC 2.3.1.181). Catalysed by lipoyl(octanoyl) transferase: lipB (HCQ94_01165).
2. [Lipoyl-carrier protein E2]-N6-octanoyl-L-lysine <=> Enzyme N6-(dihydrolipoyl)lysine. [Lipoyl-carrier protein E2]-N6-octanoyl-L-lysine + [Fe-S] cluster scaffold protein carrying a [4Fe-4S]2+ cluster + 2 S-Adenosyl-L-methionine + 2 Reduced [2Fe-2S] ferredoxin + 8 H+ <=> Enzyme N6-(dihydrolipoyl)lysine + [Fe-S] cluster scaffold protein + 2 Hydrogen sulfide + 4 Fe2+ + 2 L-Methionine + 2 5'-Deoxyadenosine + 2 Oxidized [2Fe-2S] ferredoxin (R12423, EC 2.8.1.8). Catalysed by lipoyl synthase: lipA (HCQ94_01170).
3. From the substrate of step 1: Octanoyl-[acp] <=> [Glycine cleavage system H]-N6-octanoyl-L-lysine. Octanoyl-[acp] + Glycine cleavage system H <=> [Glycine cleavage system H]-N6-octanoyl-L-lysine + Acyl-carrier protein (R12428, EC 2.3.1.181). Catalysed by lipoyl(octanoyl) transferase: lipB.
4. [Glycine cleavage system H]-N6-octanoyl-L-lysine <=> Dihydrolipoylprotein. [Glycine cleavage system H]-N6-octanoyl-L-lysine + [Fe-S] cluster scaffold protein carrying a [4Fe-4S]2+ cluster + 2 S-Adenosyl-L-methionine + 2 Reduced [2Fe-2S] ferredoxin + 8 H+ <=> Dihydrolipoylprotein + [Fe-S] cluster scaffold protein + 2 Hydrogen sulfide + 4 Fe2+ + 2 L-Methionine + 2 5'-Deoxyadenosine + 2 Oxidized [2Fe-2S] ferredoxin (R12424, EC 2.8.1.8). Catalysed by lipoyl synthase: lipA.

[UDP-Glc biosynthesis, Glc => UDP-Glc (module M00549, complete in this genome)]
1. alpha-D-Glucose <=> alpha-D-Glucose 6-phosphate. ATP + alpha-D-Glucose <=> ADP + alpha-D-Glucose 6-phosphate (R01786, EC 2.7.1.2). Catalysed by glucokinase: HCQ94_02765.
2. alpha-D-Glucose 6-phosphate <=> D-Glucose 1-phosphate. D-Glucose 1-phosphate <=> alpha-D-Glucose 6-phosphate (R00959, EC 5.4.2.2). Catalysed by phosphoglucomutase: HCQ94_05820.
3. D-Glucose 1-phosphate <=> UDP-glucose. UTP + D-Glucose 1-phosphate <=> Diphosphate + UDP-glucose (R00289, EC 2.7.7.9). Catalysed by UTP--glucose-1-phosphate uridylyltransferase: HCQ94_01195.

[Cysteine biosynthesis, serine => cysteine (module M00021, complete in this genome)]
1. L-Serine <=> O-Acetyl-L-serine. L-Serine + Acetyl-CoA <=> O-Acetyl-L-serine + CoA (R00586, EC 2.3.1.30). Catalysed by serine O-acetyltransferase: cysE (HCQ94_02260).
2. O-Acetyl-L-serine + Hydrogen sulfide <=> L-Cysteine. O-Acetyl-L-serine + Hydrogen sulfide <=> L-Cysteine + Acetate (R00897, EC 2.5.1.47). Catalysed by cysteine synthase: cysK (HCQ94_02265).

[UDP-Gal biosynthesis, Gal => UDP-Gal (module M00554, complete in this genome)]
1. alpha-D-Galactose <=> alpha-D-Galactose 1-phosphate. ATP + alpha-D-Galactose <=> ADP + alpha-D-Galactose 1-phosphate (R01092, EC 2.7.1.6). Catalysed by galactokinase: galK (HCQ94_05215).
2. alpha-D-Galactose 1-phosphate <=> UDP-alpha-D-galactose. UDP-glucose + alpha-D-Galactose 1-phosphate <=> D-Glucose 1-phosphate + UDP-alpha-D-galactose (R00955, EC 2.7.7.12). Catalysed by UDPglucose--hexose-1-phosphate uridylyltransferase: galT (HCQ94_05220).

[Proline degradation, proline => glutamate (module M00970, complete in this genome)]
1. L-Proline <=> (S)-1-Pyrroline-5-carboxylate. L-Proline + Quinone <=> (S)-1-Pyrroline-5-carboxylate + Hydroquinone (R01253, EC 1.5.5.2). Catalysed by RHH-type transcriptional regulator, proline utilization regulon repressor / proline dehydrogenase / delta 1-pyrroline-5-carboxylate dehydrogenase: HCQ94_04545.
2. (S)-1-Pyrroline-5-carboxylate <=> L-Glutamate 5-semialdehyde. L-Glutamate 5-semialdehyde <=> (S)-1-Pyrroline-5-carboxylate + H2O (R03314). Non-enzymatic.
3. L-Glutamate 5-semialdehyde <=> L-Glutamate. L-Glutamate 5-semialdehyde + NADP+ + H2O <=> L-Glutamate + NADPH + H+ (R13148, EC 1.2.1.88). Catalysed by RHH-type transcriptional regulator, proline utilization regulon repressor / proline dehydrogenase / delta 1-pyrroline-5-carboxylate dehydrogenase: HCQ94_04545.

[UDP-Galf biosynthesis, UDP-Glc => UDP-Galf (module M01004, complete in this genome)]
1. UDP-glucose <=> UDP-alpha-D-galactose (R00291, EC 5.1.3.2). Catalysed by UDP-glucose 4-epimerase: galE (HCQ94_01655).
2. UDP-alpha-D-galactose <=> UDP-alpha-D-galactofuranose (R00505, EC 5.4.99.9). Catalysed by UDP-galactopyranose mutase: glf (HCQ94_02205).

[De novo purine biosynthesis, PRPP + glutamine => IMP (module M00048, partly present)]
1. 5-Phospho-alpha-D-ribose 1-diphosphate + L-Glutamine <=> 5-Phosphoribosylamine. 5-Phosphoribosylamine + Diphosphate + L-Glutamate <=> L-Glutamine + 5-Phospho-alpha-D-ribose 1-diphosphate + H2O (R01072, EC 2.4.2.14). Catalysed by amidophosphoribosyltransferase: HCQ94_03945.
2. 5-Phosphoribosylamine <=> 5'-Phosphoribosylglycinamide. ATP + 5-Phosphoribosylamine + Glycine <=> ADP + Orthophosphate + 5'-Phosphoribosylglycinamide (R04144, EC 6.3.4.13). Catalysed by phosphoribosylamine---glycine ligase: purD (HCQ94_03925).
3. 5'-Phosphoribosylglycinamide <=> 5'-Phosphoribosyl-N-formylglycinamide. 10-Formyltetrahydrofolate + 5'-Phosphoribosylglycinamide <=> Tetrahydrofolate + 5'-Phosphoribosyl-N-formylglycinamide (R04325, EC 2.1.2.2). Catalysed by phosphoribosylglycinamide formyltransferase 1: HCQ94_03935.
4. 5'-Phosphoribosyl-N-formylglycinamide <=> 2-(Formamido)-N1-(5'-phosphoribosyl)acetamidine. ATP + 5'-Phosphoribosyl-N-formylglycinamide + L-Glutamine + H2O <=> ADP + Orthophosphate + 2-(Formamido)-N1-(5'-phosphoribosyl)acetamidine + L-Glutamate (R04463, EC 6.3.5.3). Catalysed by phosphoribosylformylglycinamidine synthase: HCQ94_03920.
5. 2-(Formamido)-N1-(5'-phosphoribosyl)acetamidine <=> Aminoimidazole ribotide. ATP + 2-(Formamido)-N1-(5'-phosphoribosyl)acetamidine <=> ADP + Orthophosphate + Aminoimidazole ribotide (R04208, EC 6.3.3.1). Catalysed by phosphoribosylformylglycinamidine cyclo-ligase: HCQ94_03940.
6. Aminoimidazole ribotide <=> 5-Carboxyamino-1-(5-phospho-D-ribosyl)imidazole. Reaction R07404. No gene is listed for this step.
7. 5-Carboxyamino-1-(5-phospho-D-ribosyl)imidazole <=> 1-(5-Phospho-D-ribosyl)-5-amino-4-imidazolecarboxylate (R07405, EC 5.4.99.18). Catalysed by 5-(carboxyamino)imidazole ribonucleotide mutase: purE (HCQ94_03960).
8. 1-(5-Phospho-D-ribosyl)-5-amino-4-imidazolecarboxylate <=> 1-(5'-Phosphoribosyl)-5-amino-4-(N-succinocarboxamide)-imidazole. ATP + 1-(5-Phospho-D-ribosyl)-5-amino-4-imidazolecarboxylate + L-Aspartate <=> ADP + Orthophosphate + 1-(5'-Phosphoribosyl)-5-amino-4-(N-succinocarboxamide)-imidazole (R04591, EC 6.3.2.6). Catalysed by phosphoribosylaminoimidazole-succinocarboxamide synthase: HCQ94_03950.
9. 1-(5'-Phosphoribosyl)-5-amino-4-(N-succinocarboxamide)-imidazole <=> 1-(5'-Phosphoribosyl)-5-amino-4-imidazolecarboxamide. 1-(5'-Phosphoribosyl)-5-amino-4-(N-succinocarboxamide)-imidazole <=> Fumarate + 1-(5'-Phosphoribosyl)-5-amino-4-imidazolecarboxamide (R04559, EC 4.3.2.2). Catalysed by adenylosuccinate lyase: purB.
10. 1-(5'-Phosphoribosyl)-5-amino-4-imidazolecarboxamide <=> 1-(5'-Phosphoribosyl)-5-formamido-4-imidazolecarboxamide. 10-Formyltetrahydrofolate + 1-(5'-Phosphoribosyl)-5-amino-4-imidazolecarboxamide <=> Tetrahydrofolate + 1-(5'-Phosphoribosyl)-5-formamido-4-imidazolecarboxamide (R04560, EC 2.1.2.3). Catalysed by phosphoribosylaminoimidazolecarboxamide formyltransferase / IMP cyclohydrolase: purH (HCQ94_03930).
11. 1-(5'-Phosphoribosyl)-5-formamido-4-imidazolecarboxamide <=> IMP. IMP + H2O <=> 1-(5'-Phosphoribosyl)-5-formamido-4-imidazolecarboxamide (R01127, EC 3.5.4.10). Catalysed by phosphoribosylaminoimidazolecarboxamide formyltransferase / IMP cyclohydrolase: purH.

[Glycolysis (Embden-Meyerhof pathway), glucose => pyruvate (module M00001, partly present)]
1. alpha-D-Glucose <=> alpha-D-Glucose 6-phosphate. Reaction R01786 (HCQ94_02765), as in step 1 of module M00549.
2. alpha-D-Glucose 6-phosphate <=> D-Fructose 6-phosphate (R13199, EC 5.3.1.9). Catalysed by glucose-6-phosphate isomerase: HCQ94_03765.
3. D-Fructose 6-phosphate <=> D-Fructose 1,6-bisphosphate. Reaction R00756 or R05805. No gene is listed for this step.
4. D-Fructose 1,6-bisphosphate <=> Glycerone phosphate + D-Glyceraldehyde 3-phosphate (R01068, EC 4.1.2.13). Catalysed by fructose-bisphosphate aldolase, class II: HCQ94_00520, fbaA (HCQ94_05315).
5. Glycerone phosphate <=> D-Glyceraldehyde 3-phosphate. Reaction R01015 (HCQ94_03970), as in step 1 of module M00002.
6. D-Glyceraldehyde 3-phosphate <=> 3-Phospho-D-glyceroyl phosphate. Reaction R01061 (gap), as in step 2 of module M00002.
7. 3-Phospho-D-glyceroyl phosphate <=> 3-Phospho-D-glycerate. Reaction R01512 (HCQ94_03975), as in step 3 of module M00002.
8. 3-Phospho-D-glycerate <=> 2-Phospho-D-glycerate. Reaction R01518 (HCQ94_00210), as in step 4 of module M00002.
9. 2-Phospho-D-glycerate <=> Phosphoenolpyruvate. Reaction R00658 (eno), as in step 5 of module M00002.
10. Phosphoenolpyruvate <=> Pyruvate. Reaction R00200 (pyk), as in step 6 of module M00002.

[Reductive pentose phosphate cycle (Calvin cycle) (module M00165, partly present)]
1. CO2 + D-Ribulose 1,5-bisphosphate <=> 3-Phospho-D-glycerate. Reaction R00024. No gene is listed for this step.
2. 3-Phospho-D-glycerate <=> 3-Phospho-D-glyceroyl phosphate. Reaction R01512 (HCQ94_03975), as in step 3 of module M00002.
3. 3-Phospho-D-glyceroyl phosphate <=> D-Glyceraldehyde 3-phosphate. Reaction R01061 (gap), as in step 2 of module M00002.
4. D-Glyceraldehyde 3-phosphate <=> Glycerone phosphate. Reaction R01015 (HCQ94_03970), as in step 1 of module M00002.
5. D-Glyceraldehyde 3-phosphate + Glycerone phosphate <=> D-Fructose 1,6-bisphosphate. Reaction R01068 (HCQ94_00520, fbaA), as in step 4 of module M00001.
6. D-Fructose 1,6-bisphosphate <=> D-Fructose 6-phosphate. Reaction R00762. No gene is listed for this step.
7. D-Fructose 6-phosphate + D-Glyceraldehyde 3-phosphate <=> D-Erythrose 4-phosphate + D-Xylulose 5-phosphate (R01067, EC 2.2.1.1). Catalysed by transketolase: HCQ94_00200.
8. D-Erythrose 4-phosphate + Glycerone phosphate <=> Sedoheptulose 1,7-bisphosphate. Sedoheptulose 1,7-bisphosphate <=> Glycerone phosphate + D-Erythrose 4-phosphate (R01829, EC 4.1.2.13). Catalysed by fructose-bisphosphate aldolase, class II: HCQ94_00520, fbaA.
9. From the product of step 7: D-Erythrose 4-phosphate + D-Fructose 6-phosphate <=> Sedoheptulose 7-phosphate + D-Glyceraldehyde 3-phosphate. Reaction R08575. No gene is listed for this step.
10. From the product of step 8: Sedoheptulose 1,7-bisphosphate <=> Sedoheptulose 7-phosphate. Reaction R01845. No gene is listed for this step.
11. Sedoheptulose 7-phosphate + D-Glyceraldehyde 3-phosphate <=> D-Ribose 5-phosphate + D-Xylulose 5-phosphate (R01641, EC 2.2.1.1). Catalysed by transketolase: HCQ94_00200.
12. D-Ribose 5-phosphate <=> D-Ribulose 5-phosphate (R01056, EC 5.3.1.6). Catalysed by ribose 5-phosphate isomerase B: HCQ94_01475.
13. From the product of step 11: D-Xylulose 5-phosphate <=> D-Ribulose 5-phosphate. D-Ribulose 5-phosphate <=> D-Xylulose 5-phosphate (R01529, EC 5.1.3.1). Catalysed by ribulose-phosphate 3-epimerase: rpe (HCQ94_02670).
14. D-Ribulose 5-phosphate <=> D-Ribulose 1,5-bisphosphate. Reaction R01523. No gene is listed for this step.

[Gluconeogenesis, oxaloacetate => fructose-6P (module M00003, partly present)]
1. Oxaloacetate <=> Phosphoenolpyruvate. GTP + Oxaloacetate <=> GDP + Phosphoenolpyruvate + CO2 (R00431, EC 4.1.1.32). Catalysed by phosphoenolpyruvate carboxykinase (GTP): HCQ94_00215. Alternatively: ITP + Oxaloacetate <=> IDP + Phosphoenolpyruvate + CO2 (R00726, EC 4.1.1.32). Catalysed by phosphoenolpyruvate carboxykinase (GTP): HCQ94_00215.
2. Phosphoenolpyruvate <=> 2-Phospho-D-glycerate. Reaction R00658 (eno), as in step 5 of module M00002.
3. 2-Phospho-D-glycerate <=> 3-Phospho-D-glycerate. Reaction R01518 (HCQ94_00210), as in step 4 of module M00002.
4. 3-Phospho-D-glycerate <=> 3-Phospho-D-glyceroyl phosphate. Reaction R01512 (HCQ94_03975), as in step 3 of module M00002.
5. 3-Phospho-D-glyceroyl phosphate <=> D-Glyceraldehyde 3-phosphate. Reaction R01061 (gap), as in step 2 of module M00002.
6. D-Glyceraldehyde 3-phosphate <=> Glycerone phosphate. Reaction R01015 (HCQ94_03970), as in step 1 of module M00002.
7. Glycerone phosphate + D-Glyceraldehyde 3-phosphate <=> D-Fructose 1,6-bisphosphate. Reaction R01068 (HCQ94_00520, fbaA), as in step 4 of module M00001.
8. D-Fructose 1,6-bisphosphate <=> D-Fructose 6-phosphate. Reaction R00762. No gene is listed for this step.
